Vitamin A metabolism in Escherichia coli KTE129
Subsystem of AGORA2 Escherichia coli KTE129, a genome-scale metabolic model of Escherichia coli KTE129, version 2.01. It holds 4 reactions and 14 genes.

1. Retinol Dehydrogenase (All-Trans) (RDH1), EC 1.1.1.1, 1.1.1.105
   Nicotinamide adenine dinucleotide + All-trans-Retinol <-> proton + Nicotinamide adenine dinucleotide - reduced + All-trans-Retinal  (cytosol)
   Genes: WP_001538461.1 or WP_000135343.1 or WIS_RS18400 or WIS_RS05925 or WP_001058819.1 or WIS_RS23075 or WIS_RS17010 or WP_001350789.1 or WIS_RS02010 or WIS_RS20920

2. Retinol Isomerase (11-Cis) (RETI1), EC 5.2.1.7
   All-trans-Retinol <-> 11-cis-retinol  (cytosol)
   Genes: WP_001540342.1

3. Long-Chain-Alcohol O-Fatty-Acyltransferase (HMR_6671), EC 2.3.1.75, 2.3.1.76, 2.3.1.135
   Palmitoyl-CoA (n-C16:0CoA) + 11-cis-retinol <-> 11-Cis-Retinyl-Palmitate + Coenzyme A  (cytosol)
   Genes: WIS_RS12615 or WP_000584519.1 or WP_000086709.1

4. Acyl-CoA:retinol O-acyltransferase (RTNLAT)
   Acyl coenzyme A + All-trans-Retinol <-> Retinyl Ester + Coenzyme A + proton  (cytosol)
   Genes: WIS_RS12615 or WP_000086709.1 or WP_000584519.1

Genes: WIS_RS12615, WP_000584519.1, WP_000086709.1, WP_001538461.1, WP_000135343.1, WIS_RS18400, WIS_RS05925, WP_001058819.1, WIS_RS23075, WIS_RS17010, WP_001350789.1, WIS_RS02010, WIS_RS20920, WP_001540342.1